De Novo Triacylglycerol Biosynthesis TG(16:0/22:5(7Z,10Z,13Z,16Z,19Z)/22:2(13Z,16Z)) (SMP0152131)

Organism: Bos taurus
Category: Metabolite Pathway / Metabolic
Propagated by homology from SMP0018210

Summary
A triglyceride (TG, triacylglycerol, TAG, or triacylglyceride) is an ester derived from glycerol and three fatty acids. Triglycerides are the main constituents of body fat in humans and other animals, as well as vegetable fat. They are also present in the blood to enable the bidirectional transference of adipose fat and blood glucose from the liver, and are a major component of human skin oils. (Wikipedia) De novo biosynthesis of triglycerides is also known as the phosphatidic acid pathway, and it is mainly associated with the liver and adipose tissue. All membrane-localized enzymes are coloured dark green in the image. First, dihydroxyacetone phosphate (or glycerone phosphate) from glycolysis is used by the cytosolic enzyme glycerol-3-phosphate dehydrogenase [NAD(+)] to synthesize sn-glycerol 3-phosphate. Second, the mitochondrial outer membrane enzyme glycerol-3-phosphate acyltransferase esterifies an acyl-group to the sn-1 position of sn-glycerol 3-phosphate to form 1-acyl-sn-glycerol 3-phosphate (lysophosphatidic acid or LPA). The next three steps are localized to the endoplasmic reticulum membrane. The enzyme 1-acyl-sn-glycerol-3-phosphate acyltransferase converts LPA into phosphatidic acid (1,2-diacyl-sn-glycerol 3-phosphate) by esterifying an acyl-group to the sn-2 position of the glycerol backbone. Next, magnesium-dependent phosphatidate phosphatase catalyzes the conversion of phosphatidic acid into diacylglycerol. Last, the enzyme diacylglycerol O-acyltransferase synthesizes triacylglycerol from diacylglycerol and a fatty acyl-CoA.

Proteins
Glycerol-3-phosphate dehydrogenase [NAD(+)], cytoplasmic (GPD1, Q5EA88)

Metabolites
Clupanodonoyl-CoA; Coenzyme A; DG(16:0/22:5(7Z,10Z,13Z,16Z,19Z)/0:0); Dihydroxyacetone phosphate; Docosadienoyl-CoA; Glycerol 3-phosphate; Hydrogen Ion; LysoPA(16:0/0:0); NAD; NADH; PA(16:0/22:5(7Z,10Z,13Z,16Z,19Z)); Phosphate; TG(16:0/22:5(7Z,10Z,13Z,16Z,19Z)/22:2(13Z,16Z)); Water

Reactions among these elements
1. Dihydroxyacetone phosphate + NADH => Glycerol 3-phosphate + NAD; enzyme: Glycerol-3-phosphate dehydrogenase [NAD(+)], cytoplasmic (GPD1)
2. LysoPA(16:0/0:0) + Clupanodonoyl-CoA => Coenzyme A + PA(16:0/22:5(7Z,10Z,13Z,16Z,19Z)); enzyme: 1-Acyl-sn-glycerol-3-phosphate acyltransferase (AGPAT1)
3. PA(16:0/22:5(7Z,10Z,13Z,16Z,19Z)) + Water => DG(16:0/22:5(7Z,10Z,13Z,16Z,19Z)/0:0) + Phosphate; enzyme: Phosphatidate phosphatase
4. DG(16:0/22:5(7Z,10Z,13Z,16Z,19Z)/0:0) + Docosadienoyl-CoA => TG(16:0/22:5(7Z,10Z,13Z,16Z,19Z)/22:2(13Z,16Z)) + Coenzyme A; enzyme: Diacylglycerol O-acyltransferase

References
PMID 16305752, PMID 16276094, PMID 11860120, PMID 19393038, PMID 11827942, PMID 12077321